Pathway: Nitrogen cycle - Candidatus Sulfidibacterium hydrothermale
KEGG pathway shyr01310
Organism: Candidatus Sulfidibacterium hydrothermale (Prokaryotes > Bacteria > Bacteroidota > Sulfidibacterium)
The steps and any description are KEGG's general ones. This genome's genes are matched to them by orthology.
Class: Pathway map

[Reactions]
- Nitric oxide => Nitrous oxide. 2 Nitric oxide + 2 Ferrocytochrome c + 2 H+ <=> Nitrous oxide + 2 Ferricytochrome c + H2O (R00294, EC 1.7.2.5). Catalysed by nitric oxide reductase subunit B: LA303_04370.
- Nitrous oxide => Nitrogen. Nitrogen + 2 Ferricytochrome c + H2O <=> Nitrous oxide + 2 Ferrocytochrome c + 2 H+ (R02804, EC 1.7.2.4). Catalysed by nitrous-oxide reductase: nosZ (LA303_10175), LA303_10180.
